Ubiquinone and other terpenoid-quinone biosynthesis in Mycoplasma mycoides subsp. mycoides SC str. PG1
Subsystem of KBase model GCF_000011445.1, a genome-scale metabolic model of Mycoplasma mycoides subsp. mycoides SC str. PG1. It holds 11 reactions.
The model file names no subsystems; reactions are grouped by the subsystem or pathway that their identifiers have in BiGG, VMH, KEGG or MetaCyc, so a group may be only a fragment of its pathway.

1. all-trans-octaprenyl-diphosphate:4-hydroxybenzoate 3-octaprenyltransferase, EC 2.5.1.-, 2.5.1.39
   4-Hydroxybenzoate + Farnesylfarnesylgeraniol -> PPi + H+ + 3-Octaprenyl-4-hydroxybenzoate  (cytosol)

2. 3-octaprenyl-4-hydroxybenzoate carboxy-lyase, EC 4.1.1.-
   H+ + 3-Octaprenyl-4-hydroxybenzoate -> CO2 + 2-Octaprenylphenol  (cytosol)

3. rxn03397_c0, EC 2.1.1.201
   S-Adenosyl-L-methionine + 2-Octaprenyl-6-methoxy-1,4-benzoquinone -> S-Adenosyl-homocysteine + H+ + 2-Octaprenyl-3-methyl-6-methoxy-1,4-benzoquinone  (cytosol)

4. 2-Octaprenyl-3-methyl-6-methoxy-1,4-benzoquinone ,NADPH2:oxygen oxidoreductase, EC 1.14.13.-
   NADPH + O2 + H+ + 2-Octaprenyl-3-methyl-6-methoxy-1,4-benzoquinone -> H2O + NADP + 2-Octaprenyl-3-methyl-5-hydroxy-6-methoxy-1,4-benzoquinone  (cytosol)

5. 3-demethylubiquinone-9 3-o-methyltransferase, EC 2.1.1.64
   S-Adenosyl-L-methionine + 2-Octaprenyl-3-methyl-5-hydroxy-6-methoxy-1,4-benzoquinone -> S-Adenosyl-homocysteine + H+ + Ubiquinone-8  (cytosol)

6. S-adenosyl-L-methionine:3-(all-trans-octaprenyl)benzene-1,2-diol 2-O-methyltransferase, EC 2.1.1.222
   S-Adenosyl-L-methionine + 2-Octaprenyl-6-hydroxyphenol -> S-Adenosyl-homocysteine + H+ + 2-Octaprenyl-6-methoxyphenol  (cytosol)

7. (1R,6R)-6-hydroxy-2-succinylcyclohexa-2,4-diene-1-carboxylate hydrolyase (2-succinylbenzoate-forming), EC 4.2.1.113
   SHCHC -> H2O + Succinylbenzoate  (cytosol)

8. O-Succinylbenzoate:CoA ligase (AMP-forming), EC 6.2.1.26
   ATP + CoA + Succinylbenzoate -> PPi + AMP + H+ + Succinylbenzoyl-CoA  (cytosol)

9. O-Succinylbenzoyl-CoA 1,4-dihydroxy-2-naphthoate-lyase, EC 4.1.3.36
   Succinylbenzoyl-CoA -> CoA + 1-4-Dihydroxy-2-naphthoate  (cytosol)

10. 4-Coumarate:CoA ligase (AMP-forming), EC 6.2.1.12
   PPi + AMP + H+ + 4-Coumaroyl-CoA -> ATP + CoA + 4-Coumarate  (cytosol)

11. trans-cinnamate,NADPH:oxygen oxidoreductase (4-hydroxylating), EC 1.14.13.11
   H2O + NADP + 4-Coumarate -> NADPH + O2 + H+ + (E)-Cinnamate  (cytosol)